2014_05_30_model (marichards/methanococcus): Pentose phosphate pathway
Organism: an organism or community that the file does not name
5 reactions and 6 genes.
The model file names no subsystems; reactions are grouped by the subsystem or pathway that their identifiers have in BiGG, VMH, KEGG or MetaCyc, so a group may be only a fragment of its pathway.

1. Sedoheptulose-7-phosphate:D-glyceraldehyde-3-phosphate (rxn01200_c0), EC 2.2.1.1
   Sedoheptulose7-phosphate + Glyceraldehyde3-phosphate <-> D-Xylulose5-phosphate + ribose-5-phosphate  (cytosol)
   Genes: mmp1113 or mmp1115

2. D-Ribulose-5-phosphate 3-epimerase (rxn01116_c0), EC 5.1.3.1
   D-Ribulose5-phosphate <-> D-Xylulose5-phosphate  (cytosol)
   Genes: mmp1114

3. ATP:D-ribose-5-phosphate pyrophosphotransferase (rxn00770_c0), EC 2.7.6.1
   ATP + ribose-5-phosphate <-> AMP + PRPP  (cytosol)
   Genes: mmp0410

4. D-Ribose-5-phosphate ketol-isomerase (rxn00777_c0), EC 5.3.1.6
   ribose-5-phosphate <-> D-Ribulose5-phosphate  (cytosol)
   Genes: mmp1189

5. Sedoheptulose-7-phosphate:D-glyceraldehyde-3-phosphate (rxn01333_c0), EC 2.2.1.2
   Sedoheptulose7-phosphate + Glyceraldehyde3-phosphate <-> D-fructose-6-phosphate + D-Erythrose4-phosphate  (cytosol)
   Genes: mmp1308

Genes: mmp1113, mmp1115, mmp1308, mmp1114, mmp0410, mmp1189